EMBL GEMs Syntrophus gentianae DSM 8423, a genome-scale metabolic model of Syntrophus gentianae DSM 8423: subsystems with one or two reactions
The model file names no subsystems; reactions are grouped by the subsystem or pathway that their identifiers have in BiGG, VMH, KEGG or MetaCyc, so a group may be only a fragment of its pathway.

Ubiquinone and other terpenoid-quinone biosynthesis
- 2-Oxoglutarate + H+ + Isochorismate → 2-Succinyl-6-hydroxy-2,4-cyclohexadiene-1-carboxylate + CO2 + Pyruvate in the cytosol. 2 succinyl 6 hydroxy 2 4 cyclohexadiene 1 carboxylate synthase (EC 2.2.1.9, 2.5.1.64, 4.1.1.71), encoded by WP_093884448.1.

Benzoate degradation
- Coenzyme A + 3-Oxoadipyl-CoA → Acetyl-CoA + Succinyl-CoA in the cytosol. 3-oxoadipyl-CoA thiolase (EC 2.3.1.174), encoded by WP_093881836.1.

Aminosugars metabolism
- N-Acetyl-D-glucosamine 6-phosphate ⇌ N-Acetyl-D-glucosamine 1-phosphate in the cytosol. Phosphoacetylglucosamine mutase (EC 5.4.2.3), no gene assigned.

Propanoate metabolism
- ATP + Coenzyme A + Propionate (n-C3:0) → AMP + Propanoyl-CoA + Diphosphate in the cytosol. Acetyl-CoA synthase (propionate) (EC 6.2.1.17), encoded by WP_093881841.1.
- ATP + Bicarbonate + Propanoyl-CoA → ADP + H+ + (S)-Methylmalonyl-CoA + Phosphate in the cytosol. Propionyl-CoA carboxylase (EC 6.4.1.3), encoded by WP_093884077.1.

Nucleotides
- DAMP + DATP ⇌ 2 DADP in the cytosol. Adenylate kinase (d form), encoded by WP_093883296.1 or WP_093883529.1.

Thiamine metabolism
- 5-amino-1-(5-phospho-D-ribosyl)imidazole + 2 H+ → 4-Amino-5-hydroxymethyl-2-methylpyrimidine + Glycolaldehyde + Phosphate in the cytosol. 4 amino 5 hydroxymethyl 2 methylpyrimidine synthetase, no gene assigned.

IMP Biosynthesis
- 5-amino-1-(5-phospho-D-ribosyl)imidazole + CO2 ⇌ 5-amino-1-(5-phospho-D-ribosyl)imidazole-4-carboxylate + H+ in the cytosol. Phosphoribosylaminoimidazole carboxylase (EC 4.1.1.21), encoded by WP_093884724.1.

Redox Metabolism
- Formaldehyde + H2O + Nicotinamide adenine dinucleotide → Formate + 2 H+ + Nicotinamide adenine dinucleotide - reduced in the cytosol. Aldehyde dehydrogenase  formaldehyde  NAD (EC 1.2.1.46), encoded by WP_093881917.1 or WP_093884554.1.

Cellulose Metabolism
- Phosphate + Cellobiose ⇌ D-Glucose 1-phosphate + D-Glucose in the cytosol. Cellobiose phosphorylase (EC 2.4.1.20), encoded by WP_093883465.1.

Folate biosynthesis
- Dihydroneopterin → Glycolaldehyde + 2 Amino 4 hydroxy 6 hydroxymethyl 7 8 dihydropteridine in the cytosol. Dihydroneopterin aldolase, no gene assigned.
- Chorismate + Ammonium → 4-amino-4-deoxychorismate + H2O in the cytosol. PABB (EC 2.6.1.85), no gene assigned.

UTP/CTP de novo Synthesis
- (S)-Dihydroorotate + Menaquinone 6 ⇌ Orotate + Menaquinol 6 in the cytosol. DHORD3 (EC 1.3.3.1), no gene assigned.

Methane metabolism
- Formate + Nicotinamide adenine dinucleotide → CO2 + Nicotinamide adenine dinucleotide - reduced in the cytosol. Formate dehydrogenase (EC 1.2.1.2), encoded by WP_093883487.1 and WP_093883956.1.

Wood Ljungadhl Pathway
- CO2 + H+ + Ferredoxin (reduced form 4:2) → Formate + Ferredoxin (oxidized form 4:2) in the cytosol. Formate Dehydrogenase(Ferredoxin dependent), encoded by WP_093882301.1 or WP_093882457.1.

Glycine, serine and threonine metabolism
- Glycine + H+ + Lipoylprotein → CO2 + S Aminomethyldihydrolipoylprotein in the cytosol. Glycine-cleavage complex (EC 1.4.4.2), no gene assigned.
- Nicotinamide adenine dinucleotide + Dihydrolipoyl carrier protein LarG → H+ + Nicotinamide adenine dinucleotide - reduced + Lipoyl carrier protein LarG in the cytosol. Dihydrolipoamide dehydrogenase, no gene assigned.

One carbon pool by folate
- 5,6,7,8-Tetrahydrofolate + S Aminomethyldihydrolipoylprotein → 5,10-Methylenetetrahydrofolate + Ammonium + Dihydrolipolprotein in the cytosol. Glycine cleavage complex (EC 2.1.2.10), encoded by WP_093883594.1 or (WP_093883594.1 and WP_093884414.1).

Carbohydrates and related molecules
- 2 Glyoxylate + H+ → CO2 + 2 Hydroxy 3 oxopropanoate in the cytosol. Glyoxalate carboligase (EC 4.1.1.47), no gene assigned.
- (R)-Glycerate + Nicotinamide adenine dinucleotide ⇌ H+ + Nicotinamide adenine dinucleotide - reduced + 2 Hydroxy 3 oxopropanoate in the cytosol. 2 hydroxy 3 oxopropionate reductase  NAD (EC 1.1.1, 1.1.1.60), no gene assigned.

Glyoxylate Metabolism
- 2 Glyoxylate + H+ → 2-Hydroxy-3-oxopropanoate + CO2 in the cytosol. Glyoxalate carboligase (EC 4.1.1.47), no gene assigned.
- Glyoxylate + H+ + Nicotinamide adenine dinucleotide - reduced → Glycolate + Nicotinamide adenine dinucleotide in the cytosol. Glycolate dehydrogenase (NAD) (EC 1.1.1.79), encoded by WP_093882334.1.

Glyoxylate and dicarboxylate metabolism
- Glycolate + O2 → Glyoxylate + Hydrogen peroxide in the cytosol. Glycolate oxidase (EC 1.1.3.15), encoded by WP_093882960.1.

Methylglyoxal Metabolism
- H2O + (R)-S-Lactoylglutathione → Reduced glutathione + H+ + D-Lactate in the cytosol. Hydroxyacylglutathione hydrolase (EC 3.1.2.6), encoded by WP_093881946.1 or WP_093884081.1.
- Dihydroxyacetone phosphate → Methylglyoxal + Phosphate in the cytosol. Methylglyoxal synthase (EC 4.2.3.3), spontaneous (no gene).

Calvin cycle/Pentose phosphate pathway
- (R)-S-Lactoylglutathione ⇌ Reduced glutathione + Methylglyoxal in the cytosol. Glyoxalase I; Ni-dependent (EC 4.4.1.5), no gene assigned.

Respiratory chain
- 2 H+ [cytosol] + H2 [extracellular space] + Menaquinone 6 [cytosol] → 2 H+ [extracellular space] + Menaquinol 6 [cytosol]. HYDA1, encoded by WP_093883797.1 and WP_093883798.1 and WP_093883799.1 and WP_093883800.1.

Fatty acid elongation
- Acetyl-CoA + 20 H+ + 7 Malonyl-CoA + 14 Nicotinamide adenine dinucleotide phosphate - reduced → 7 CO2 + 8 Coenzyme A + 6 H2O + Hexadecanoate (n-C16:0) + 14 Nicotinamide adenine dinucleotide phosphate in the cytosol. B-ketoacyl synthetase (palmitate, n-C16:0) (EC 2.3.1.85), encoded by WP_093884352.1 and WP_093884384.1.

Anaplerotic Pathway
- Menaquinol 8 + 2 Pyruvate + Dihydrolipoyl carrier protein LarG ⇌ 2 D-Lactate + Menaquinone 8 + Lipoyl carrier protein LarG in the cytosol. Lactate dehydrogenase, no gene assigned.

Starch and sucrose metabolism
- H2O + Maltose → 2 D-Glucose in the cytosol. Alpha glucosidase (EC 3.2.1.20), encoded by WP_093882900.1 or WP_093883715.1.

Fructose and mannose metabolism
- GTP + H+ + D-Mannose 1-phosphate → GDP-D-mannose + Diphosphate in the cytosol. Mannose 1 phosphate guanylyltransferase (EC 2.7.7.13), encoded by WP_093882800.1.

Photosynthesis
- H+ + Nicotinamide adenine dinucleotide phosphate - reduced + 0.5 O2 → H2O + Nicotinamide adenine dinucleotide phosphate in the cytosol. Mehler reaction (EC 1.6.3.2), encoded by WP_093882966.1 or WP_093884134.1.

1 2 Propanediol Catabolism
- Coenzyme A + Nicotinamide adenine dinucleotide + Propanal ⇌ H+ + Nicotinamide adenine dinucleotide - reduced + Propanoyl-CoA in the cytosol. Methylmalonate-semialdehyde dehydrogenase (propanol) (EC 1.2.1.87), no gene assigned.

Other
- H+ + Ammonia ⇌ Ammonium in the cytosol. Ammomnium proton dissociation, spontaneous (no gene).

Biomass and maintenance functions
- ATP + H2O → ADP + H+ + Phosphate in the cytosol. Nucleoside-triphosphatase (ATP) (EC 3.6.4.9), encoded by WP_093882690.1 or WP_093883263.1.
- ATP + H2O → ADP + H+ + Phosphate in the cytosol. ATP maintenance requirement (EC 3.6.1.15, 3.6.1.3, 3.6.1.5), spontaneous (no gene).

Photorespiration/Glyoxylate Degredation
- H+ + Oxalate → CO2 + Formate in the cytosol. Oxalate decarboxylase (EC 4.1.1.2), encoded by WP_093882716.1.

SUC transport
- ATP [cytosol] + H2O [cytosol] + Sucrose [extracellular space] → ADP [cytosol] + H+ [cytosol] + Phosphate [cytosol] + Sucrose [cytosol]. Sucrose transport in via ABC transport, no gene assigned.

Cofactor and Prosthetic Group Metabolism
- Hydrogen peroxide + Reduced thioredoxin → 2 H2O + Oxidized thioredoxin in the cytosol. Hydrogen peroxide reductase (thioredoxin) (EC 1.11.1.16), encoded by (WP_093881765.1 and WP_093883757.1) or (WP_093882537.1 and WP_093883757.1).

Tryptophan metabolism
- 2-Oxoglutarate + L-Tryptophan ⇌ L-Glutamate + Indolepyruvate in the cytosol. Tryptophan transaminase (EC 2.6.1.27), encoded by WP_093882216.1 or WP_093883300.1.

Sulfur metabolism
- 2 Reduced glutathione + Thiosulfate ⇌ Oxidized glutathione + Hydrogen sulfide + Sulfite in the cytosol. Thiosulfate Reductase (EC 2.8.1.3), no gene assigned.

Aromatic Compounds Degradation, Toluene Pathway
- H+ + Nicotinamide adenine dinucleotide - reduced + O2 + Toluene → H2O + Nicotinamide adenine dinucleotide + Benzyl alcohol in the cytosol. Toluene monooxygenase  pWW0 (EC 1.14.13, 1.14.13.), no gene assigned.